Histidine metabolism in Desulfovibrio desulfuricans (strain G20)
Subsystem of Path2Models BMID000000140766, a genome-scale metabolic model of Desulfovibrio desulfuricans (strain G20). It holds 13 reactions and 23 genes.
The model assigns no subsystems; reactions are grouped by the KEGG pathway of their KEGG reaction, so a group may be only a fragment of its pathway. Arrows are two-way because the pipeline did not curate directions.

- ATP + 5-phosphoribosyl diphosphate ⇌ diphosphate(3-) + 1-(5-phospho-D-ribosyl)-ATP in the intracellular. 1-(5-phospho-D-ribosyl)-ATP:diphosphate phospho-alpha-D-ribosyl-transferase (EC 2.4.2.17), encoded by Dde_3566 or MetaCyc_GH1L_3176_MONOMER. KEGG R01071.
- H(+) + diphosphate(3-) + 1-(5-phosphoribosyl)-5'-AMP ⇌ 1-(5-phospho-D-ribosyl)-ATP + H2O in the intracellular. Phosphoribosyl-ATP pyrophosphohydrolase (EC 3.6.1.31), encoded by MetaCyc_GH1L_3177_MONOMER. KEGG R04035.
- 3-(imidazol-4-yl)-2-oxopropyl phosphate(2-) + L-glutamate ⇌ L-histidinol phosphate(1-) + 2-oxoglutarate in the intracellular. 5-Amino-2-oxopentanoate:2-oxoglutarate aminotransferase (EC 2.6.1.9), encoded by Dde_1453 or MetaCyc_GH1L_1211_MONOMER or MetaCyc_GH1L_1259_MONOMER. KEGG R03243.
- L-histidinol(1+) + phosphate ⇌ L-histidinol phosphate(1-) + H2O in the intracellular. L-Histidinol-phosphate phosphohydrolase (EC 3.1.3.15), encoded by Dde_1057 or MetaCyc_GH1L_915_MONOMER. KEGG R03013.
- 3-(imidazol-4-yl)-2-oxopropyl phosphate(2-) + H2O ⇌ D-erythro-1-(imidazol-4-yl)glycerol 3-phosphate(2-) in the intracellular. D-erythro-1-(Imidazol-4-yl)glycerol 3-phosphate hydro-lyase (EC 4.2.1.19), encoded by Dde_1467 or MetaCyc_GH1L_1272_MONOMER. KEGG R03457.
- H(+) + D-erythro-1-(imidazol-4-yl)glycerol 3-phosphate(2-) + 5-amino-1-(5-phospho-D-ribosyl)imidazole-4-carboxamide(2-) + L-glutamate ⇌ 5-[(5-phospho-1-deoxy-D-ribulos-1-ylimino)methylamino]-1-(5-phospho-D-ribosyl)imidazole-4-carboxamide + L-glutamine zwitterion in the intracellular. R04558 (EC 2.4.2.-, 4.1.3.-), encoded by Dde_0331 or Dde_0332 or MetaCyc_GH1L_276_MONOMER. KEGG R04558.
- 1-(5-phospho-D-ribosyl)-5-[(5-phospho-D-ribosylamino)methylideneamino]imidazole-4-carboxamide(4-) ⇌ 5-[(5-phospho-1-deoxy-D-ribulos-1-ylimino)methylamino]-1-(5-phospho-D-ribosyl)imidazole-4-carboxamide in the intracellular. N-(5'-Phospho-D-ribosylformimino)-5-amino-1- (5''-phospho-D-ribosyl)-4-imidazolecarboxamide ketol-isomerase (EC 5.3.1.16), encoded by Dde_1465 or MetaCyc_GH1L_275_MONOMER or MetaCyc_GH1L_1270_MONOMER. KEGG R04640.
- 1-(5-phospho-D-ribosyl)-5-[(5-phospho-D-ribosylamino)methylideneamino]imidazole-4-carboxamide(4-) ⇌ 1-(5-phosphoribosyl)-5'-AMP + H2O in the intracellular. 1-(5-phospho-D-ribosyl)-AMP 1,6-hydrolase (EC 3.5.4.19), encoded by Dde_3567 or MetaCyc_GH1L_3177_MONOMER. KEGG R04037.
- H(+) + S-adenosyl-L-homocysteine + N(pros)-methyl-L-histidine ⇌ L-histidine zwitterion + S-adenosyl-L-methionine in the intracellular. S-adenosyl-L-methionine:L-histidine N-methyltransferase (EC 2.1.1.-), encoded by Dde_2695. KEGG R01159.
- H(+) + L-histidine zwitterion ⇌ CO(2) + histaminium in the intracellular. L-histidine carboxy-lyase (histamine-forming) (EC 4.1.1.22, 4.1.1.28), encoded by Dde_1124. KEGG R01167.
- H2O + L-histidinal + NAD(+) ⇌ 2 H(+) + NADH(2-) + L-histidine zwitterion in the intracellular. L-histidinal:NAD+ oxidoreductase (EC 1.1.1.23), encoded by Dde_1008 or MetaCyc_GH1L_872_MONOMER. KEGG R01163.
- 2 H(+) + NADH(2-) + imidazole-4-acetate ⇌ imidazole-4-acetaldehyde + H2O + NAD(+) in the intracellular. Imidazole acetaldehyde:NAD+ oxidoreductase (EC 1.2.1.3), encoded by Dde_3121 or MetaCyc_GH1L_2782_MONOMER. KEGG R04065.
- H(+) + NADH(2-) + L-histidinal ⇌ L-histidinol(1+) + NAD(+) in the intracellular. L-Histidinol:NAD+ oxidoreductase (EC 1.1.1.23), encoded by Dde_1008 or MetaCyc_GH1L_872_MONOMER. KEGG R03012.

Genes: Dde_1124, Dde_3121, MetaCyc_GH1L_2782_MONOMER, Dde_3566, MetaCyc_GH1L_3176_MONOMER, Dde_1008, MetaCyc_GH1L_872_MONOMER, Dde_1057, MetaCyc_GH1L_915_MONOMER, Dde_1453, MetaCyc_GH1L_1211_MONOMER, MetaCyc_GH1L_1259_MONOMER, Dde_1467, MetaCyc_GH1L_1272_MONOMER, Dde_1465, MetaCyc_GH1L_275_MONOMER, MetaCyc_GH1L_1270_MONOMER, Dde_3567, MetaCyc_GH1L_3177_MONOMER, Dde_0331, Dde_0332, MetaCyc_GH1L_276_MONOMER, Dde_2695